Cutibacterium_acnes_KPA171202_SEED_model (Waschina/gapseqEval): Geraniol degradation
Organism: Cutibacterium acnes KPA171202
3 reactions and 1 gene.
The model file names no subsystems; reactions are grouped by the subsystem or pathway that their identifiers have in BiGG, VMH, KEGG or MetaCyc, so a group may be only a fragment of its pathway.

reaction | equation | compartment | EC | gene rule | PMID
rxn07875 | H2O + NAD + Geranial <=> NADH + 2 H+ + Geranic acid | cytosol_0 | 1.2.1.-, 1.2.1.86 | fig|267747.46.peg.345 | -
rxn07876 | H2O + NAD + (R)-(+)-Citronellal <=> NADH + 2 H+ + Citronellate | cytosol_0 | 1.2.1.- | fig|267747.46.peg.345 | -
rxn07885 | H2O + NAD + (S)-(-)-Citronellal <=> NADH + 2 H+ + Citronellate | cytosol_0 | 1.2.1.- | fig|267747.46.peg.345 | -